ZS_bin_23_pep (JianfengLiu1/Biohydrogen_GEMs_iMeta): Transport of unknown mechanism
Organism: an organism or community that the file does not name
5 reactions.
The model file names no subsystems; reactions are grouped by the subsystem or pathway that their identifiers have in BiGG, VMH, KEGG or MetaCyc, so a group may be only a fragment of its pathway.

1. HAMt
   Hydroxylamine [extracellular space] → Hydroxylamine [cytosol]

2. IVALt
   Isovalerate [cytosol] → Isovalerate [extracellular space]

3. Inorganic phosphate exchange, diffusion (PIt)
   Phosphate [cytosol] → Phosphate [extracellular space]

4. Succinate transport via diffusion (SUCCt)
   Succinate [extracellular space] ⇌ Succinate [cytosol]

5. TMAMt
   Trimethylamine [extracellular space] ⇌ Trimethylamine [cytosol]